One subsystem of bin_19 (hariszaf/microbetag), a genome-scale metabolic model of an organism or community that the file does not name: 34 reactions and 9 genes.
The model file names no subsystems; reactions are grouped by the subsystem or pathway that their identifiers have in BiGG, VMH, KEGG or MetaCyc, so a group may be only a fragment of its pathway.

reaction | equation | compartment | EC | gene rule | PMID
2-Acetolactate methylmutase | (S)-2-Acetolactate => 2-Oxo-3-hydroxyisovalerate | cytosol | - | bin_19_peg_61 | -
(R)-2,3-Dihydroxy-3-methylbutanoate:NADP+ oxidoreductase | (R)-2,3-Dihydroxy-3-methylbutanoate + NADP+ <=> 2-Oxo-3-hydroxyisovalerate + H+ + NADPH | cytosol | - | bin_19_peg_61 | -
O3-Acetyl-L-serine acetate-lyase (adding hydrogen sulfide) | O-Acetyl-L-serine + Reduced thioredoxin + Thiosulfate => Acetate + L-Cysteine + Sulfite + Oxidized thioredoxin + H+ | cytosol | - | bin_19_peg_1951 | -
Gly-Cys aminopeptidase | Gly-Cys + H2O <=> L-Cysteine + Glycine + H+ | cytosol | - | bin_19_peg_3175 | -
Aminopeptidase | Gly asn L + H2O <=> L-Asparagine + Glycine | cytosol | - | bin_19_peg_3175 | -
Aminopeptidase | Gly asp L + H2O <=> L-Aspartate + Glycine | cytosol | - | bin_19_peg_3175 | -
Aminopeptidase | Ala L asp L + H2O <=> L-Alanine + L-Aspartate | cytosol | - | bin_19_peg_3175 | -
L-alanine dehydrogenase | L-Alanine + H2O + NAD+ => H+ + NADH + Ammonium + Pyruvate | cytosol | 1.4.1.1 | bin_19_peg_2507 | -
Aminopeptidase | Ala-Gln + H2O <=> L-Alanine + L-Glutamine | cytosol | - | bin_19_peg_3175 | -
Aminopeptidase | H2O + H+ + Met L ala L C8H16N2O3S <=> L-Alanine + L-Methionine | cytosol | - | bin_19_peg_3175 | -
Aminopeptidase | Ala-L-Thr-L + H2O <=> L-Alanine + L-Threonine | cytosol | - | bin_19_peg_3175 | -
Aminopeptidase | L-alanylglycine + H2O <=> L-Alanine + Glycine | cytosol | - | bin_19_peg_3175 | -
Aminopeptidase | Ala L glu L + H2O <=> L-Alanine + L-Glutamate | cytosol | - | bin_19_peg_3175 | -
Aminopeptidase | Ala-Leu + H2O <=> L-Alanine + L-Leucine | cytosol | - | bin_19_peg_3175 | -
Aminopeptidase | Ala-His + H2O <=> L-Alanine + L-Histidine | cytosol | - | bin_19_peg_3175 | -
Gly-Leu aminopeptidase | Gly-Leu + H2O <=> Glycine + L-Leucine + H+ | cytosol | - | bin_19_peg_3175 | -
Aminopeptidase | Gly-Gln + H2O <=> L-Glutamine + Glycine | cytosol | - | bin_19_peg_3175 | -
Aminopeptidase | Gly glu L + H2O <=> L-Glutamate + Glycine | cytosol | - | bin_19_peg_3175 | -
Ornithine transacetylase | N2-Acetyl-L-ornithine + L-Glutamate <=> N-Acetyl-L-glutamate + Ornithine | cytosol | 2.3.1.35 | bin_19_peg_2439 | -
Aminopeptidase | Gly-Met + H2O <=> Glycine + L-Methionine | cytosol | - | bin_19_peg_3175 | -
Gly-Phe aminopeptidase | Gly-Phe + H2O <=> Glycine + L-Phenylalanine + H+ | cytosol | - | bin_19_peg_3175 | -
Gly-Try aminopeptidase | Gly-Tyr + H2O <=> Glycine + L-Tyrosine + H+ | cytosol | - | bin_19_peg_3175 | -
Phospho-threonine phosphatase | H2O + L-Threonine O-3-phosphate <=> Phosphate + L-Threonine | cytosol | - | - | -
L-Aspartate 2-oxoglutarate aminotransferase | L-Arogenate + Oxaloacetate <=> L-Aspartate + Prephenate + H+ | cytosol | - | - | -
Aminopeptidase | Gly pro L C7H12N2O3 + H2O => Glycine + H+ + L-Proline | cytosol | - | bin_19_peg_3175 | -
Aminopeptidase | H2O + Proline-histidine-glutamine tripeptide => L-Glutamate + L-Histidine + L-Proline | cytosol | - | bin_19_peg_3175 | -
Aminopeptidase | H2O + Lysine-glutamine-glycine tripeptide => L-Glutamate + Glycine + L-Lysine | cytosol | - | bin_19_peg_3175 | -
Aminopeptidase | Glycine-glycine-glutamine tripeptide + H2O => L-Glutamine + 2 Glycine | cytosol | - | bin_19_peg_3175 | -
Aminopeptidase | H2O + Serine-glutamine-glycine tripeptide => L-Glutamate + Glycine + L-Serine | cytosol | - | bin_19_peg_3175 | -
Cystathionine gamma-lyase | O-Acetyl-L-serine + L-Homocysteine => Acetate + L-Cystathionine + H+ | cytosol | - | bin_19_peg_932 | -
Histidinol-phosphatase | H2O + L-Histidinol phosphate => L-Histidinol + Phosphate | cytosol | - | bin_19_peg_2179 | -
Phosphoserine phosphatase (L-serine) | H2O + O-Phospho-L-serine => Phosphate + L-Serine | cytosol | - | bin_19_peg_679 | -
Shikimate kinase | ATP + Shikimate => ADP + Shikimate 5-phosphate + H+ | cytosol | - | - | -
Threonine synthase | H2O + O-Phospho-L-homoserine => Phosphate + L-Threonine | cytosol | - | bin_19_peg_2880 | -

Genes: bin_19_peg_61, bin_19_peg_1951, bin_19_peg_2507, bin_19_peg_3175, bin_19_peg_932, bin_19_peg_2179, bin_19_peg_2439, bin_19_peg_679, bin_19_peg_2880

Subsystem: Amino Acid Metabolism